1358.0 (lanl/friendlyNets): Pantothenate and CoA biosynthesis
Organism: Lactococcus lactis
11 reactions and 9 genes.
The model file names no subsystems; reactions are grouped by the subsystem or pathway that their identifiers have in BiGG, VMH, KEGG or MetaCyc, so a group may be only a fragment of its pathway.

1. CoA:apo-[acyl-carrier-protein] pantetheinephosphotransferase, EC 2.7.8.-, 2.7.8.7
   apo-ACP + CoA ⇌ Adenosine 3-5-bisphosphate + ACP  (cytosol)
   Genes: WP_017864350.1

2. ATP:pantothenate 4'-phosphotransferase, EC 2.7.1.33
   PAN + ATP → ADP + H+ + 4-phosphopantothenate  (cytosol)
   Genes: WP_021722763.1

3. (R)-4'-Phosphopantothenate:L-cysteine ligase, EC 6.3.2.5
   CTP + L-Cysteine + 4-phosphopantothenate → (R)-4'-Phosphopantothenoyl-L-cysteine + PPi + CMP + 2 H+  (cytosol)
   Genes: WP_012897293.1

4. N-[(R)-4'-Phosphopantothenoyl]-L-cysteine carboxy-lyase, EC 4.1.1.36
   H+ + (R)-4'-Phosphopantothenoyl-L-cysteine → CO2 + Phosphopantetheine  (cytosol)
   Genes: WP_003130511.1

5. ATP:pantetheine-4'-phosphate adenylyltransferase, EC 2.7.7.3
   Phosphopantetheine + ATP → PPi + Dephospho-CoA  (cytosol)
   Genes: WP_010906348.1

6. ATP:dephospho-CoA 3'-phosphotransferase, EC 2.7.1.24
   Dephospho-CoA + ATP → ADP + CoA + H+  (cytosol)
   Genes: WP_033899639.1

7. (R)-4'-Phosphopantothenate:L-cysteine ligase, EC 6.3.2.5, 6.3.2.51
   ATP + L-Cysteine + 4-phosphopantothenate → PPi + AMP + 2 H+ + (R)-4'-Phosphopantothenoyl-L-cysteine  (cytosol)
   Genes: WP_012897293.1

8. (R)-Pantoate:NADP+ 2-oxidoreductase, EC 1.1.1.169
   Pantoate + NADP ⇌ 2-Dehydropantoate + NADPH + H+  (cytosol)
   Genes: WP_021722833.1

9. ATP:pantothenate 4'-phosphotransferase, EC 2.7.1.33, 2.7.1.34
   Pantetheine + ATP → ADP + H+ + Phosphopantetheine  (cytosol)
   Genes: WP_021722763.1

10. 2,3-Dihydroxy-3-methylbutanoate:NADP+ oxidoreductase (isomerizing), EC 1.1.1.86
   ALCTT + NADPH + H+ ⇌ NADP + 2,3-Dihydroxy-isovalerate  (cytosol)
   Genes: WP_015426406.1

11. 2,3-Dihydroxy-3-methylbutanoate hydro-lyase, EC 4.2.1.9
   2,3-Dihydroxy-isovalerate → 3-Methyl-2-oxobutanoate + H2O  (cytosol)
   Genes: WP_014570601.1

Genes: WP_012897293.1, WP_014570601.1, WP_033899639.1, WP_010906348.1, WP_017864350.1, WP_021722763.1, WP_021722833.1, WP_003130511.1, WP_015426406.1